Transport in an organism or community that the file does not name
Subsystem of Pantoea_YR343_pacbio.gbk_genome_proteins_newids (pranjan77/syncom_tests), a genome-scale metabolic model of an organism or community that the file does not name. It holds 70 reactions and 23 genes.
The model file names no subsystems; reactions are grouped by the subsystem or pathway that their identifiers have in BiGG, VMH, KEGG or MetaCyc, so a group may be only a fragment of its pathway.

1. 2  hydroxymethyl phenol transport inout via proton symport (2HXMPt6)
   2 Hydroxymethyl phenol [extracellular space] + H+ [extracellular space] ⇌ 2 Hydroxymethyl phenol [cytosol] + H+ [cytosol]

2. 2-Oxobutanoate transport (transport mechanism unknown - evidence from biolog data) (2OBUT_Et)
   2-Oxobutanoate [extracellular space] ⇌ 2-Oxobutanoate [cytosol]

3. 4-hydroxy-L-threonine transport (4HTHRtex)
   4-Hydroxy-L-threonine [extracellular space] ⇌ 4-Hydroxy-L-threonine [periplasm]
   Genes: Pantoea_YR343_pacbio_PROKKA_01140 or Pantoea_YR343_pacbio_PROKKA_01786 or Pantoea_YR343_pacbio_PROKKA_03067 or Pantoea_YR343_pacbio_PROKKA_03605

4. 5-Dehydro-D-gluconate transport (transport mechanism unknown - evidence from biolog data) (5DGLCN_Et)
   5-Dehydro-D-gluconate [extracellular space] ⇌ 5-Dehydro-D-gluconate [cytosol]

5. L arabinitol transport via passive diffusion (ABTt_1)
   L Arabinitol [extracellular space] ⇌ L Arabinitol [cytosol]

6. Acetoacetate transport (transport mechanism unknown - evidence from biolog data) (ACAC_Et)
   Acetoacetate [extracellular space] ⇌ Acetoacetate [cytosol]

7. N-Acetyl-D-glucosamine 1-phosphate transport (transport mechanism unknown - evidence from biolog data) (ACGAM1P_Et)
   N-Acetyl-D-glucosamine 1-phosphate [extracellular space] ⇌ N-Acetyl-D-glucosamine 1-phosphate [cytosol]

8. R acetoin diffusion (ACTNdiff)
   R Acetoin [extracellular space] ⇌ R Acetoin [cytosol]

9. Acetate reversible transport via proton symport (ACt2r_1)
   Acetate [cytosol] + H+ [extracellular space] → Acetate [extracellular space] + H+ [cytosol]

10. 2-oxoglutarate reversible transport via symport (AKGt2r_1)
   2-Oxoglutarate [cytosol] + H+ [extracellular space] → 2-Oxoglutarate [extracellular space] + H+ [cytosol]

11. AMP transport inout via proton symport (AMPt6)
   AMP [extracellular space] + H+ [extracellular space] → AMP [cytosol] + H+ [cytosol]

12. Arginineornithine antiporter (ARGORNt3)
   L-Arginine [extracellular space] + L Ornithine [cytosol] ⇌ L-Arginine [cytosol] + L Ornithine [extracellular space]

13. L asparagine reversible transport via proton symport (ASNt2r)
   L-Asparagine [extracellular space] + H+ [extracellular space] → L-Asparagine [cytosol] + H+ [cytosol]

14. R R  butanediol transport (BTDt_RR)
   R R 2 3 Butanediol [cytosol] ⇌ R R 2 3 Butanediol [extracellular space]

15. Benzaldehyde transport (BZALt)
   Benzaldehyde [cytosol] ⇌ Benzaldehyde [extracellular space]

16. Calcium transport inout via proton antiporter (CAt4)
   Calcium [cytosol] + H+ [extracellular space] → Calcium [extracellular space] + H+ [cytosol]

17. Methanethiol diffusion (CH4St)
   Methanethiol [extracellular space] ⇌ Methanethiol [cytosol]

18. Citrulline reversible transport via proton symport (CITRt2r)
   L-Citrulline [extracellular space] + H+ [extracellular space] → L-Citrulline [cytosol] + H+ [cytosol]

19. Citrate transport out via proton antiport (CITt3)
   Citrate [cytosol] + H+ [extracellular space] → Citrate [extracellular space] + H+ [cytosol]

20. CMP transport inout via proton symport (CMPt6)
   CMP [extracellular space] + H+ [extracellular space] → CMP [cytosol] + H+ [cytosol]

21. COAt
   CoA [extracellular space] ⇌ CoA [cytosol]

22. Major Facilitator(MFS) TCDB:2.A.1.14.6 (Clt)
   Chloride [extracellular space] ⇌ Chloride [cytosol]
   Genes: Pantoea_YR343_pacbio_PROKKA_00997

23. Dihydroxyacetone transport via facilitated diffusion (DHAt)
   Dihydroxyacetone [extracellular space] ⇌ Dihydroxyacetone [cytosol]

24. Diacetyl diffusion (DIACTt)
   Diacetyl [cytosol] ⇌ Diacetyl [extracellular space]

25. Fructose 6-phosphate transport via diffusion (extracellular to cytoplasm) (F6Ptex_1)
   D-Fructose 6-phosphate [extracellular space] ⇌ D-Fructose 6-phosphate [cytosol]

26. Ferric iron uptake, plasma membrane (FE3t)
   Iron (Fe3+) [extracellular space] ⇌ Iron (Fe3+) [cytosol]
   Genes: Pantoea_YR343_pacbio_PROKKA_02119 or (Pantoea_YR343_pacbio_PROKKA_02118 and Pantoea_YR343_pacbio_PROKKA_02119)

27. G6P_Bt
   Beta D glucose 6 phosphate [extracellular space] ⇌ Beta D glucose 6 phosphate [cytosol]

28. Galactarate transport in via proton symport (GALCTRt2)
   D Galactarate [extracellular space] + H+ [extracellular space] → D Galactarate [cytosol] + H+ [cytosol]
   Genes: Pantoea_YR343_pacbio_PROKKA_04022

29. D-Galactarate transport (transport mechanism unknown - evidence from biolog data) (GALCT_D_Et)
   D-Galactarate [extracellular space] ⇌ D-Galactarate [cytosol]

30. Galactitol transport via PEP:Pyr PTS (GALTpts)
   Galactitol [extracellular space] + Phosphoenolpyruvate [cytosol] → Galactitol 1-phosphate [cytosol] + Pyruvate [cytosol]

31. Lactose transport via PEP:Pyr PTS (LACpts)
   Lactose [extracellular space] + Phosphoenolpyruvate [cytosol] ⇌ Lactose-6-phosphate [cytosol] + Pyruvate [cytosol]

32. L-glutamatetransport via diffusion (GLUt3)
   L-Glutamate [cytosol] ⇌ L-Glutamate [extracellular space]

33. GMP transport inout via proton symport (GMPt6)
   GMP [extracellular space] + H+ [extracellular space] → GMP [cytosol] + H+ [cytosol]

34. H2CO3TP
   Carbonic acid [extracellular space] ⇌ Carbonic acid [cytosol]

35. H2s transport (diffusion) (H2St1)
   Hydrogen sulfide [cytosol] ⇌ Hydrogen sulfide [extracellular space]
   Genes: none (spontaneous)

36. Hydrogen transport (H2td)
   Hydrogen [cytosol] ⇌ Hydrogen [extracellular space]

37. Mercury transport (HGt)
   Mercury charged 2 [extracellular space] ⇌ Mercury charged 2 [cytosol]

38. L histidine reversible transport via proton symport (HISt2r)
   H+ [extracellular space] + L-Histidine [extracellular space] → H+ [cytosol] + L-Histidine [cytosol]

39. Ydroxyphenylacetate transport in via proton symporter (HPACt2r)
   4-Hydroxyphenylacetate [extracellular space] + H+ [extracellular space] → 4-Hydroxyphenylacetate [cytosol] + H+ [cytosol]

40. Indoleacetaldehyde transport  extracellular (ID3ACALDt)
   Indole 3 acetaldehyde [cytosol] ⇌ Indole 3 acetaldehyde [extracellular space]

41. Myo-Inositol transport (transport mechanism unknown - evidence from biolog data) (INOST_Et)
   Myo-Inositol [extracellular space] ⇌ Myo-Inositol [cytosol]

42. Potassium transport via uniport (facilitated diffusion) (Kt1)
   Potassium [extracellular space] ⇌ Potassium [cytosol]

43. LACLt2
   L-Lactate [extracellular space] ⇌ L-Lactate [cytosol]

44. L leucine reversible transport via proton symport (LEUt2r)
   H+ [extracellular space] + L-Leucine [extracellular space] → H+ [cytosol] + L-Leucine [cytosol]
   Genes: Pantoea_YR343_pacbio_PROKKA_04931

45. L-leucine transport in via sodium symport (LEUt4rpp)
   L-Leucine [periplasm] + Sodium [periplasm] ⇌ L-Leucine [cytosol] + Sodium [cytosol]
   Genes: Pantoea_YR343_pacbio_PROKKA_03530

46. L malate reversible transport via proton symport (MALt2r)
   H+ [extracellular space] + L-Malate [extracellular space] → H+ [cytosol] + L-Malate [cytosol]

47. MAN1P transport inout via proton symport (MAN1Pt6)
   H+ [extracellular space] + D-Mannose 1-phosphate [extracellular space] ⇌ H+ [cytosol] + D-Mannose 1-phosphate [cytosol]

48. Magnesium transport in/out via permease (no H+) (MGt5)
   Magnesium [cytosol] ⇌ Magnesium [extracellular space]
   Genes: Pantoea_YR343_pacbio_PROKKA_02430 or Pantoea_YR343_pacbio_PROKKA_03227

49. D-Mannitol 1-phosphate transport (transport mechanism unknown - evidence from biolog data) (MNL1P_Et)
   D-Mannitol 1-phosphate [extracellular space] ⇌ D-Mannitol 1-phosphate [cytosol]

50. Methanesulfonate transport via ABC system (MSO3abc)
   ATP [cytosol] + H2O [cytosol] + Methanesulfonate [extracellular space] → ADP [cytosol] + H+ [cytosol] + Methanesulfonate [cytosol] + Phosphate [cytosol]
   Genes: Pantoea_YR343_pacbio_PROKKA_04259 and Pantoea_YR343_pacbio_PROKKA_04261

51. Nitrate transport in via nitrite antiport (NO3t7)
   Nitrite [cytosol] + Nitrate [extracellular space] → Nitrite [extracellular space] + Nitrate [cytosol]

52. OXAt_1
   Oxalate [extracellular space] ⇌ Oxalate [cytosol]

53. PACt2r
   H+ [extracellular space] + Phenylacetic acid [extracellular space] → H+ [cytosol] + Phenylacetic acid [cytosol]

54. Phenylethylalcohol transport (PEAt)
   Phenylethyl alcohol [cytosol] ⇌ Phenylethyl alcohol [extracellular space]

55. Phosphate transport in/out via three Na+ symporter (PIt7)
   3 Sodium [extracellular space] + Phosphate [extracellular space] → 3 Sodium [cytosol] + Phosphate [cytosol]
   Genes: Pantoea_YR343_pacbio_PROKKA_00958

56. Propanoyl phosphate transport (transport mechanism unknown - evidence from biolog data) (PPAP_Et)
   Propanoyl phosphate [extracellular space] ⇌ Propanoyl phosphate [cytosol]

57. Diphosphate transporter, (PPItex)
   H+ [extracellular space] + Diphosphate [extracellular space] → H+ [cytosol] + Diphosphate [cytosol]

58. Quinate transport (transport mechanism unknown - evidence from biolog data) (QUIN_Et)
   Quinate [extracellular space] ⇌ Quinate [cytosol]

59. Riboflavin transport in via proton symport (RIBFLVt2)
   H+ [extracellular space] + Riboflavin C17H20N4O6 [extracellular space] → H+ [cytosol] + Riboflavin C17H20N4O6 [cytosol]

60. Nicotinamide riboside transport into periplasm (RNAMtex)
   N Ribosylnicotinamide [extracellular space] → N Ribosylnicotinamide [periplasm]

61. Nicotinamide riboside transport (RNAMtpp)
   N Ribosylnicotinamide [periplasm] → N Ribosylnicotinamide [cytosol]
   Genes: Pantoea_YR343_pacbio_PROKKA_03273

62. Salicin transport via PEP:Pyr PTS (SALCpts)
   Phosphoenolpyruvate [cytosol] + Salicin [extracellular space] → Pyruvate [cytosol] + Salicin 6-phosphate [cytosol]
   Genes: Pantoea_YR343_pacbio_PROKKA_01341 or (Pantoea_YR343_pacbio_PROKKA_01341 and Pantoea_YR343_pacbio_PROKKA_02585 and Pantoea_YR343_pacbio_PROKKA_03982)

63. Sulfate transport in via proton symport (SO4t2)
   H+ [extracellular space] + Sulfate [extracellular space] → H+ [cytosol] + Sulfate [cytosol]
   Genes: Pantoea_YR343_pacbio_PROKKA_03001

64. Sulfur diffusion (St)
   Sulfur [extracellular space] ⇌ Sulfur [cytosol]
   Genes: none (spontaneous)

65. D-tartrate transport (transport mechanism unknown - evidence from biolog data) (TARTR_D_Et)
   D-tartrate [extracellular space] ⇌ D-tartrate [cytosol]

66. L-tartrate transport (transport mechanism unknown - evidence from biolog data) (TARTR_L_Et)
   L-tartrate [extracellular space] ⇌ L-tartrate [cytosol]

67. Tartrate/succinate antiporter (TARTRt7)
   Succinate [cytosol] + L-tartrate [extracellular space] ⇌ Succinate [extracellular space] + L-tartrate [cytosol]

68. L threonine reversible transport via proton symport (THRt2r)
   H+ [extracellular space] + L-Threonine [extracellular space] → H+ [cytosol] + L-Threonine [cytosol]

69. L-valine transport via ABC system (VALabc)
   ATP [cytosol] + H2O [cytosol] + L-Valine [extracellular space] → ADP [cytosol] + H+ [cytosol] + Phosphate [cytosol] + L-Valine [cytosol]
   Genes: Pantoea_YR343_pacbio_PROKKA_01198 or Pantoea_YR343_pacbio_PROKKA_03360 or Pantoea_YR343_pacbio_PROKKA_03361

70. Facilitated diffusion (r0963)
   Folate [extracellular space] → Folate [cytosol]

Genes: Pantoea_YR343_pacbio_PROKKA_01140, Pantoea_YR343_pacbio_PROKKA_01786, Pantoea_YR343_pacbio_PROKKA_03067, Pantoea_YR343_pacbio_PROKKA_03605, Pantoea_YR343_pacbio_PROKKA_00997, Pantoea_YR343_pacbio_PROKKA_02119, Pantoea_YR343_pacbio_PROKKA_02118, Pantoea_YR343_pacbio_PROKKA_04022, Pantoea_YR343_pacbio_PROKKA_04931, Pantoea_YR343_pacbio_PROKKA_03530, Pantoea_YR343_pacbio_PROKKA_02430, Pantoea_YR343_pacbio_PROKKA_03227, Pantoea_YR343_pacbio_PROKKA_04259, Pantoea_YR343_pacbio_PROKKA_04261, Pantoea_YR343_pacbio_PROKKA_00958, Pantoea_YR343_pacbio_PROKKA_03273, Pantoea_YR343_pacbio_PROKKA_01341, Pantoea_YR343_pacbio_PROKKA_02585, Pantoea_YR343_pacbio_PROKKA_03982, Pantoea_YR343_pacbio_PROKKA_03001, Pantoea_YR343_pacbio_PROKKA_01198, Pantoea_YR343_pacbio_PROKKA_03360, Pantoea_YR343_pacbio_PROKKA_03361